Tetrahydrobiopterin metabolism in Escherichia coli 90 0039
Subsystem of AGORA2 Escherichia coli 90 0039, a genome-scale metabolic model of Escherichia coli 90 0039, version 2.01. It holds 3 reactions and 2 genes.

1. 6, 7-Dihydropteridine Reductase, EC 1.5.1.34
   6,7-dihydrobiopterin + H+ + NADH => NAD+ + 5,6,7,8-tetrahydrobiopterin  (cytosol)
   Genes: BC82_RS22275

2. GTP Cyclohydrolase I, EC 3.5.4.16
   GTP + H2O => 7,8-dihydroneopterin 3-triphosphate(4-) + Formate + H+  (cytosol)
   Genes: 1005401.3.2773_1.peg

3. NADPH:6, 7-Dihydropteridine Oxidoreductase Ec:1.5.1.34
   6,7-dihydrobiopterin + H+ + NADPH => NADP+ + 5,6,7,8-tetrahydrobiopterin  (cytosol)
   Genes: BC82_RS22275